# Valine, leucine and isoleucine degradation - Pseudomonas sp. NyZ201
KEGG pathway psny00280
Organism: Pseudomonas sp. NyZ201 (Prokaryotes > Bacteria > other Gammaproteobacteria > Pseudomonas)
The steps and any description are KEGG's general ones. This genome's genes are matched to them by orthology.
Only part of this genome's gene assignments is listed here.
Class: Metabolism > Amino acid metabolism

Leucine degradation, leucine => acetoacetate + acetyl-CoA (module M00036, complete in this genome)
1) L-Leucine <=> 4-Methyl-2-oxopentanoate. Reaction R01090.
2) 4-Methyl-2-oxopentanoate + Enzyme N6-(lipoyl)lysine => [Dihydrolipoyllysine-residue (2-methylpropanoyl)transferase] S-(3-methylbutanoyl)dihydrolipoyllysine. 4-Methyl-2-oxopentanoate + Thiamin diphosphate <=> 3-Methyl-1-hydroxybutyl-ThPP + CO2 (R07601, EC 1.2.4.4). Catalysed by 2-oxoisovalerate dehydrogenase E1 component subunit alpha: ACPFMA_20030. Then: 3-Methyl-1-hydroxybutyl-ThPP + Enzyme N6-(lipoyl)lysine <=> [Dihydrolipoyllysine-residue (2-methylpropanoyl)transferase] S-(3-methylbutanoyl)dihydrolipoyllysine + Thiamin diphosphate (R07602, EC 1.2.4.4). Catalysed by 2-oxoisovalerate dehydrogenase E1 component subunit alpha: ACPFMA_20030.
3) [Dihydrolipoyllysine-residue (2-methylpropanoyl)transferase] S-(3-methylbutanoyl)dihydrolipoyllysine => 3-Methylbutanoyl-CoA + Enzyme N6-(dihydrolipoyl)lysine. Reaction R04097.
4) Enzyme N6-(dihydrolipoyl)lysine => Enzyme N6-(lipoyl)lysine. Enzyme N6-(dihydrolipoyl)lysine + NAD+ <=> Enzyme N6-(lipoyl)lysine + NADH + H+ (R07618, EC 1.8.1.4). Catalysed by dihydrolipoyl dehydrogenase: lpdA (ACPFMA_19030), lpdA (ACPFMA_20045), lpdA (ACPFMA_28495).
5) From the product of step 3: 3-Methylbutanoyl-CoA => 3-Methylcrotonyl-CoA. 3-Methylbutanoyl-CoA + FAD <=> 3-Methylcrotonyl-CoA + FADH2 (R04095, EC 1.3.8.7). Catalysed by acyl-CoA dehydrogenase: ACPFMA_10060.
6) 3-Methylcrotonyl-CoA => 3-Methylglutaconyl-CoA. ATP + 3-Methylcrotonyl-CoA + HCO3- <=> ADP + Orthophosphate + 3-Methylglutaconyl-CoA (R04138, EC 6.4.1.4). Catalysed by 3-methylcrotonyl-CoA carboxylase beta subunit: ACPFMA_15840.
7) 3-Methylglutaconyl-CoA <=> (S)-3-Hydroxy-3-methylglutaryl-CoA. Reaction R02085.
8) (S)-3-Hydroxy-3-methylglutaryl-CoA => Acetoacetate. (S)-3-Hydroxy-3-methylglutaryl-CoA <=> Acetyl-CoA + Acetoacetate (R01360, EC 4.1.3.4). Catalysed by hydroxymethylglutaryl-CoA lyase: ACPFMA_11450.

Further reactions
  3-Methyl-2-oxobutanoic acid + Thiamin diphosphate => 2-Methyl-1-hydroxypropyl-ThPP. 3-Methyl-2-oxobutanoic acid + Thiamin diphosphate <=> 2-Methyl-1-hydroxypropyl-ThPP + CO2 (R07599, EC 1.2.4.4). Catalysed by 2-oxoisovalerate dehydrogenase E1 component subunit alpha: ACPFMA_20030.
  2-Methyl-1-hydroxypropyl-ThPP + Enzyme N6-(lipoyl)lysine <=> [Dihydrolipoyllysine-residue (2-methylpropanoyl)transferase] S-(2-methylpropanoyl)dihydrolipoyllysine + Thiamin diphosphate (R07600, EC 1.2.4.4). Catalysed by 2-oxoisovalerate dehydrogenase E1 component subunit alpha: ACPFMA_20030.
  (S)-3-Methyl-2-oxopentanoic acid + Thiamin diphosphate => 2-Methyl-1-hydroxybutyl-ThPP. (S)-3-Methyl-2-oxopentanoic acid + Thiamin diphosphate <=> 2-Methyl-1-hydroxybutyl-ThPP + CO2 (R07603, EC 1.2.4.4). Catalysed by 2-oxoisovalerate dehydrogenase E1 component subunit alpha: ACPFMA_20030.
  Enzyme N6-(lipoyl)lysine + 2-Methyl-1-hydroxybutyl-ThPP => [Dihydrolipoyllysine-residue (2-methylpropanoyl)transferase] S-(2-methylbutanoyl)dihydrolipoyllysine + Thiamin diphosphate. 2-Methyl-1-hydroxybutyl-ThPP + Enzyme N6-(lipoyl)lysine <=> [Dihydrolipoyllysine-residue (2-methylpropanoyl)transferase] S-(2-methylbutanoyl)dihydrolipoyllysine + Thiamin diphosphate (R07604, EC 1.2.4.4). Catalysed by 2-oxoisovalerate dehydrogenase E1 component subunit alpha: ACPFMA_20030.
  (S)-2-Methylbutanoyl-CoA => 2-Methylbut-2-enoyl-CoA. (S)-2-Methylbutanoyl-CoA + Acceptor <=> 2-Methylbut-2-enoyl-CoA + Reduced acceptor (R03172, EC 1.3.8.1, 1.3.8.7). Catalysed by butyryl-CoA dehydrogenase: ACPFMA_13190; acyl-CoA dehydrogenase: ACPFMA_10060.
  2-Methylbut-2-enoyl-CoA => (2S,3S)-3-Hydroxy-2-methylbutanoyl-CoA. (2S,3S)-3-Hydroxy-2-methylbutanoyl-CoA <=> 2-Methylbut-2-enoyl-CoA + H2O (R04204, EC 4.2.1.17). Catalysed by 3-hydroxyacyl-CoA dehydrogenase / enoyl-CoA hydratase / 3-hydroxybutyryl-CoA epimerase / enoyl-CoA isomerase: fadB (ACPFMA_08860).
  (2S,3S)-3-Hydroxy-2-methylbutanoyl-CoA <=> 2-Methylacetoacetyl-CoA. (2S,3S)-3-Hydroxy-2-methylbutanoyl-CoA + NAD+ <=> 2-Methylacetoacetyl-CoA + NADH + H+ (R04203, EC 1.1.1.35). Catalysed by 3-hydroxyacyl-CoA dehydrogenase / enoyl-CoA hydratase / 3-hydroxybutyryl-CoA epimerase / enoyl-CoA isomerase: fadB.
  2-Methylacetoacetyl-CoA => Propanoyl-CoA + Acetyl-CoA. Propanoyl-CoA + Acetyl-CoA <=> CoA + 2-Methylacetoacetyl-CoA (R00927, EC 2.3.1.16). Catalysed by acetyl-CoA acyltransferase: ACPFMA_12000.
  Acetyl-CoA <=> Acetoacetyl-CoA. 2 Acetyl-CoA <=> CoA + Acetoacetyl-CoA (R00238, EC 2.3.1.16, 2.3.1.9). Catalysed by acetyl-CoA C-acetyltransferase: ACPFMA_16115; acetyl-CoA acyltransferase: ACPFMA_12000.
  2-Methylpropanoyl-CoA => 2-Methylprop-2-enoyl-CoA. 2-Methylpropanoyl-CoA + Acceptor <=> 2-Methylprop-2-enoyl-CoA + Reduced acceptor (R02661, EC 1.3.8.1, 1.3.8.7). Catalysed by butyryl-CoA dehydrogenase: ACPFMA_13190; acyl-CoA dehydrogenase: ACPFMA_10060.
  2-Methylprop-2-enoyl-CoA => (S)-3-Hydroxyisobutyryl-CoA. 2-Methylprop-2-enoyl-CoA + H2O <=> (S)-3-Hydroxyisobutyryl-CoA (R04224, EC 4.2.1.17). Catalysed by 3-hydroxyacyl-CoA dehydrogenase / enoyl-CoA hydratase / 3-hydroxybutyryl-CoA epimerase / enoyl-CoA isomerase: fadB.
  3-Methylcrotonyl-CoA <=> 3-Hydroxyisovaleryl-CoA. 3-Hydroxyisovaleryl-CoA <=> 3-Methylcrotonyl-CoA + H2O (R04137, EC 4.2.1.17). Catalysed by 3-hydroxyacyl-CoA dehydrogenase / enoyl-CoA hydratase / 3-hydroxybutyryl-CoA epimerase / enoyl-CoA isomerase: fadB.
  Acetoacetate <=> Acetoacetyl-CoA. Succinyl-CoA + Acetoacetate <=> Succinate + Acetoacetyl-CoA (R00410, EC 2.8.3.5). Catalysed by 3-oxoacid CoA-transferase subunit A: ACPFMA_10045; 3-oxoacid CoA-transferase subunit B: ACPFMA_10050.
  2-Methyl-3-oxopropanoate => Propanoyl-CoA. 2-Methyl-3-oxopropanoate + CoA + NAD+ <=> Propanoyl-CoA + CO2 + NADH + H+ (R00922, EC 1.2.1.27). Catalysed by malonate-semialdehyde dehydrogenase (acetylating) / methylmalonate-semialdehyde dehydrogenase: ACPFMA_25385.

Modules complete in this genome
  Leucine degradation, leucine => acetoacetate + acetyl-CoA (M00036)
